Metabolic pathways - Zymomonas mobilis subsp. mobilis ZM4 (part 1 of 5)
KEGG pathway zmo01100
Organism: Zymomonas mobilis subsp. mobilis ZM4 (Prokaryotes > Bacteria > Alphaproteobacteria > Zymomonas)
The steps and any description are KEGG's general ones. This genome's genes are matched to them by orthology.
Class: Pathway map

[Fatty acid biosynthesis, elongation (module M00083, complete in this genome)]
Step 1: Acetyl-[acyl-carrier protein] + Malonyl-[acyl-carrier protein] <=> Acetoacetyl-[acp]. Acetyl-[acyl-carrier protein] + Malonyl-[acyl-carrier protein] <=> Acetoacetyl-[acp] + CO2 + Acyl-carrier protein (R04355, EC 2.3.1.179). Catalysed by 3-oxoacyl-[acyl-carrier-protein] synthase II: ZMO1278.
Step 2: Acetoacetyl-[acp] <=> (3R)-3-Hydroxybutanoyl-[acyl-carrier protein]. (3R)-3-Hydroxybutanoyl-[acyl-carrier protein] + NADP+ <=> Acetoacetyl-[acp] + NADPH + H+ (R04533, EC 1.1.1.100). Catalysed by 3-oxoacyl-[acyl-carrier protein] reductase: ZMO1222, ZMO1946.
Step 3: (3R)-3-Hydroxybutanoyl-[acyl-carrier protein] <=> But-2-enoyl-[acyl-carrier protein]. (3R)-3-Hydroxybutanoyl-[acyl-carrier protein] <=> But-2-enoyl-[acyl-carrier protein] + H2O (R04428, EC 4.2.1.59). Catalysed by 3-hydroxyacyl-[acyl-carrier-protein] dehydratase: ZMO1146.
Step 4: But-2-enoyl-[acyl-carrier protein] <=> Butyryl-[acp]. Butyryl-[acp] + NAD+ <=> But-2-enoyl-[acyl-carrier protein] + NADH + H+ (R04429, EC 1.3.1.9). Catalysed by enoyl-[acyl-carrier protein] reductase I: ZMO1692; enoyl-[acyl-carrier protein] reductase II: ZMO1652. Alternatively: Butyryl-[acp] + NADP+ <=> But-2-enoyl-[acyl-carrier protein] + NADPH + H+ (R04430, EC 1.3.1.10). Catalysed by enoyl-[acyl-carrier protein] reductase I: ZMO1692.
Step 5: Butyryl-[acp] + Malonyl-[acyl-carrier protein] <=> 3-Oxohexanoyl-[acp]. Butyryl-[acp] + Malonyl-[acyl-carrier protein] <=> 3-Oxohexanoyl-[acp] + CO2 + Acyl-carrier protein (R04952, EC 2.3.1.179). Catalysed by 3-oxoacyl-[acyl-carrier-protein] synthase II: ZMO1278.
Step 6: 3-Oxohexanoyl-[acp] <=> (3R)-3-Hydroxyhexanoyl-[acyl-carrier protein]. (3R)-3-Hydroxyhexanoyl-[acyl-carrier protein] + NADP+ <=> 3-Oxohexanoyl-[acp] + NADPH + H+ (R04953, EC 1.1.1.100). Catalysed by 3-oxoacyl-[acyl-carrier protein] reductase: ZMO1222, ZMO1946.
Step 7: (3R)-3-Hydroxyhexanoyl-[acyl-carrier protein] <=> trans-Hex-2-enoyl-[acp]. (3R)-3-Hydroxyhexanoyl-[acyl-carrier protein] <=> trans-Hex-2-enoyl-[acp] + H2O (R04954, EC 4.2.1.59). Catalysed by 3-hydroxyacyl-[acyl-carrier-protein] dehydratase: ZMO1146.
Step 8: trans-Hex-2-enoyl-[acp] <=> Hexanoyl-[acp]. Hexanoyl-[acp] + NAD+ <=> trans-Hex-2-enoyl-[acp] + NADH + H+ (R04955, EC 1.3.1.9). Catalysed by enoyl-[acyl-carrier protein] reductase I: ZMO1692; enoyl-[acyl-carrier protein] reductase II: ZMO1652. Alternatively: Hexanoyl-[acp] + NADP+ <=> trans-Hex-2-enoyl-[acp] + NADPH + H+ (R04956, EC 1.3.1.10). Catalysed by enoyl-[acyl-carrier protein] reductase I: ZMO1692.
Step 9: Hexanoyl-[acp] + Malonyl-[acyl-carrier protein] <=> 3-Oxooctanoyl-[acp]. Hexanoyl-[acp] + Malonyl-[acyl-carrier protein] <=> 3-Oxooctanoyl-[acp] + CO2 + Acyl-carrier protein (R04957, EC 2.3.1.179). Catalysed by 3-oxoacyl-[acyl-carrier-protein] synthase II: ZMO1278.
Step 10: 3-Oxooctanoyl-[acp] <=> (3R)-3-Hydroxyoctanoyl-[acyl-carrier protein]. (3R)-3-Hydroxyoctanoyl-[acyl-carrier protein] + NADP+ <=> 3-Oxooctanoyl-[acp] + NADPH + H+ (R04536, EC 1.1.1.100). Catalysed by 3-oxoacyl-[acyl-carrier protein] reductase: ZMO1222, ZMO1946.
Step 11: (3R)-3-Hydroxyoctanoyl-[acyl-carrier protein] <=> trans-Oct-2-enoyl-[acp]. (3R)-3-Hydroxyoctanoyl-[acyl-carrier protein] <=> trans-Oct-2-enoyl-[acp] + H2O (R04537, EC 4.2.1.59). Catalysed by 3-hydroxyacyl-[acyl-carrier-protein] dehydratase: ZMO1146.
Step 12: trans-Oct-2-enoyl-[acp] <=> Octanoyl-[acp]. Octanoyl-[acp] + NAD+ <=> trans-Oct-2-enoyl-[acp] + NADH + H+ (R04958, EC 1.3.1.9). Catalysed by enoyl-[acyl-carrier protein] reductase I: ZMO1692; enoyl-[acyl-carrier protein] reductase II: ZMO1652. Alternatively: Octanoyl-[acp] + NADP+ <=> trans-Oct-2-enoyl-[acp] + NADPH + H+ (R04959, EC 1.3.1.10). Catalysed by enoyl-[acyl-carrier protein] reductase I: ZMO1692.
Step 13: Octanoyl-[acp] + Malonyl-[acyl-carrier protein] <=> 3-Oxodecanoyl-[acp]. Octanoyl-[acp] + Malonyl-[acyl-carrier protein] <=> 3-Oxodecanoyl-[acp] + CO2 + Acyl-carrier protein (R04960, EC 2.3.1.179). Catalysed by 3-oxoacyl-[acyl-carrier-protein] synthase II: ZMO1278.
Step 14: 3-Oxodecanoyl-[acp] <=> (3R)-3-Hydroxydecanoyl-[acyl-carrier protein]. (3R)-3-Hydroxydecanoyl-[acyl-carrier protein] + NADP+ <=> 3-Oxodecanoyl-[acp] + NADPH (R04534, EC 1.1.1.100). Catalysed by 3-oxoacyl-[acyl-carrier protein] reductase: ZMO1222, ZMO1946.
Step 15: (3R)-3-Hydroxydecanoyl-[acyl-carrier protein] <=> trans-Dec-2-enoyl-[acp]. (3R)-3-Hydroxydecanoyl-[acyl-carrier protein] <=> trans-Dec-2-enoyl-[acp] + H2O (R04535, EC 4.2.1.59). Catalysed by 3-hydroxyacyl-[acyl-carrier-protein] dehydratase: ZMO1146.
Step 16: trans-Dec-2-enoyl-[acp] <=> Decanoyl-[acp]. Decanoyl-[acp] + NAD+ <=> trans-Dec-2-enoyl-[acp] + NADH + H+ (R04961, EC 1.3.1.9). Catalysed by enoyl-[acyl-carrier protein] reductase I: ZMO1692; enoyl-[acyl-carrier protein] reductase II: ZMO1652. Alternatively: Decanoyl-[acp] + NADP+ <=> trans-Dec-2-enoyl-[acp] + NADPH + H+ (R04962, EC 1.3.1.10). Catalysed by enoyl-[acyl-carrier protein] reductase I: ZMO1692.
Step 17: Decanoyl-[acp] + Malonyl-[acyl-carrier protein] <=> 3-Oxododecanoyl-[acp]. Decanoyl-[acp] + Malonyl-[acyl-carrier protein] <=> 3-Oxododecanoyl-[acp] + CO2 + Acyl-carrier protein (R04963, EC 2.3.1.179). Catalysed by 3-oxoacyl-[acyl-carrier-protein] synthase II: ZMO1278.
Step 18: 3-Oxododecanoyl-[acp] <=> (3R)-3-Hydroxydodecanoyl-[acyl-carrier protein]. (3R)-3-Hydroxydodecanoyl-[acyl-carrier protein] + NADP+ <=> 3-Oxododecanoyl-[acp] + NADPH + H+ (R04964, EC 1.1.1.100). Catalysed by 3-oxoacyl-[acyl-carrier protein] reductase: ZMO1222, ZMO1946.
Step 19: (3R)-3-Hydroxydodecanoyl-[acyl-carrier protein] <=> trans-Dodec-2-enoyl-[acp]. (3R)-3-Hydroxydodecanoyl-[acyl-carrier protein] <=> trans-Dodec-2-enoyl-[acp] + H2O (R04965, EC 4.2.1.59). Catalysed by 3-hydroxyacyl-[acyl-carrier-protein] dehydratase: ZMO1146.
Step 20: trans-Dodec-2-enoyl-[acp] <=> Dodecanoyl-[acyl-carrier protein]. Dodecanoyl-[acyl-carrier protein] + NAD+ <=> trans-Dodec-2-enoyl-[acp] + NADH + H+ (R04724, EC 1.3.1.9). Catalysed by enoyl-[acyl-carrier protein] reductase I: ZMO1692; enoyl-[acyl-carrier protein] reductase II: ZMO1652. Alternatively: Dodecanoyl-[acyl-carrier protein] + NADP+ <=> trans-Dodec-2-enoyl-[acp] + NADPH + H+ (R04725, EC 1.3.1.10). Catalysed by enoyl-[acyl-carrier protein] reductase I: ZMO1692.
Step 21: Dodecanoyl-[acyl-carrier protein] + Malonyl-[acyl-carrier protein] <=> 3-Oxotetradecanoyl-[acp]. Dodecanoyl-[acyl-carrier protein] + Malonyl-[acyl-carrier protein] <=> 3-Oxotetradecanoyl-[acp] + CO2 + Acyl-carrier protein (R04726, EC 2.3.1.179). Catalysed by 3-oxoacyl-[acyl-carrier-protein] synthase II: ZMO1278.
Step 22: 3-Oxotetradecanoyl-[acp] <=> (3R)-3-Hydroxytetradecanoyl-[acyl-carrier protein]. (3R)-3-Hydroxytetradecanoyl-[acyl-carrier protein] + NADP+ <=> 3-Oxotetradecanoyl-[acp] + NADPH + H+ (R04566, EC 1.1.1.100). Catalysed by 3-oxoacyl-[acyl-carrier protein] reductase: ZMO1222, ZMO1946.
Step 23: (3R)-3-Hydroxytetradecanoyl-[acyl-carrier protein] <=> trans-Tetradec-2-enoyl-[acp]. (3R)-3-Hydroxytetradecanoyl-[acyl-carrier protein] <=> trans-Tetradec-2-enoyl-[acp] + H2O (R04568, EC 4.2.1.59). Catalysed by 3-hydroxyacyl-[acyl-carrier-protein] dehydratase: ZMO1146.
Step 24: trans-Tetradec-2-enoyl-[acp] <=> Tetradecanoyl-[acp]. Tetradecanoyl-[acp] + NAD+ <=> trans-Tetradec-2-enoyl-[acp] + NADH + H+ (R04966, EC 1.3.1.9). Catalysed by enoyl-[acyl-carrier protein] reductase I: ZMO1692; enoyl-[acyl-carrier protein] reductase II: ZMO1652. Alternatively: Tetradecanoyl-[acp] + NADP+ <=> trans-Tetradec-2-enoyl-[acp] + NADPH + H+ (R04967, EC 1.3.1.10). Catalysed by enoyl-[acyl-carrier protein] reductase I: ZMO1692.
Step 25: Tetradecanoyl-[acp] + Malonyl-[acyl-carrier protein] <=> 3-Oxohexadecanoyl-[acp]. Tetradecanoyl-[acp] + Malonyl-[acyl-carrier protein] <=> 3-Oxohexadecanoyl-[acp] + CO2 + Acyl-carrier protein (R04968, EC 2.3.1.179). Catalysed by 3-oxoacyl-[acyl-carrier-protein] synthase II: ZMO1278.
Step 26: 3-Oxohexadecanoyl-[acp] <=> (3R)-3-Hydroxypalmitoyl-[acyl-carrier protein]. (3R)-3-Hydroxypalmitoyl-[acyl-carrier protein] + NADP+ <=> 3-Oxohexadecanoyl-[acp] + NADPH + H+ (R04543, EC 1.1.1.100). Catalysed by 3-oxoacyl-[acyl-carrier protein] reductase: ZMO1222, ZMO1946.
Step 27: (3R)-3-Hydroxypalmitoyl-[acyl-carrier protein] <=> trans-Hexadec-2-enoyl-[acp]. (3R)-3-Hydroxypalmitoyl-[acyl-carrier protein] <=> trans-Hexadec-2-enoyl-[acp] + H2O (R04544, EC 4.2.1.59). Catalysed by 3-hydroxyacyl-[acyl-carrier-protein] dehydratase: ZMO1146.
Step 28: trans-Hexadec-2-enoyl-[acp] <=> Hexadecanoyl-[acp]. Hexadecanoyl-[acp] + NAD+ <=> trans-Hexadec-2-enoyl-[acp] + NADH + H+ (R04969, EC 1.3.1.9). Catalysed by enoyl-[acyl-carrier protein] reductase I: ZMO1692; enoyl-[acyl-carrier protein] reductase II: ZMO1652. Alternatively: Hexadecanoyl-[acp] + NADP+ <=> trans-Hexadec-2-enoyl-[acp] + NADPH + H+ (R04970, EC 1.3.1.10). Catalysed by enoyl-[acyl-carrier protein] reductase I: ZMO1692.

[Valine/isoleucine biosynthesis, pyruvate => valine / 2-oxobutanoate => isoleucine (module M00019, complete in this genome)]
Step 1: Pyruvate <=> (S)-2-Acetolactate. (S)-2-Acetolactate + CO2 <=> 2 Pyruvate (R00226, EC 2.2.1.6). Catalysed by acetolactate synthase I/II/III large subunit: ZMO0687, ZMO1139; acetolactate synthase I/III small subunit: ZMO1140.
Step 2: (S)-2-Acetolactate <=> 3-Hydroxy-3-methyl-2-oxobutanoic acid (R05071, EC 1.1.1.86). Catalysed by ketol-acid reductoisomerase: ZMO1141.
Step 3: 3-Hydroxy-3-methyl-2-oxobutanoic acid => (R)-2,3-Dihydroxy-3-methylbutanoate. (R)-2,3-Dihydroxy-3-methylbutanoate + NADP+ <=> 3-Hydroxy-3-methyl-2-oxobutanoic acid + NADPH + H+ (R04440, EC 1.1.1.86). Catalysed by ketol-acid reductoisomerase: ZMO1141.
Alternative to steps 2-3: (S)-2-Acetolactate => (R)-2,3-Dihydroxy-3-methylbutanoate. (R)-2,3-Dihydroxy-3-methylbutanoate + NADP+ <=> (S)-2-Acetolactate + NADPH + H+ (R04439, EC 1.1.1.86). Catalysed by ketol-acid reductoisomerase: ZMO1141.
Step 4: (R)-2,3-Dihydroxy-3-methylbutanoate <=> 3-Methyl-2-oxobutanoic acid. (R)-2,3-Dihydroxy-3-methylbutanoate <=> 3-Methyl-2-oxobutanoic acid + H2O (R04441, EC 4.2.1.9). Catalysed by dihydroxy-acid dehydratase: ZMO1792.
Step 5: 3-Methyl-2-oxobutanoic acid <=> L-Valine. L-Valine + 2-Oxoglutarate <=> 3-Methyl-2-oxobutanoic acid + L-Glutamate (R01214, EC 2.6.1.42). Catalysed by branched-chain amino acid aminotransferase: ZMO0115, ZMO0913.
Step 6: New starting compound: 2-Oxobutanoate <=> (S)-2-Aceto-2-hydroxybutanoate. Pyruvate + 2-Oxobutanoate <=> (S)-2-Aceto-2-hydroxybutanoate + CO2 (R08648, EC 2.2.1.6). Catalysed by acetolactate synthase I/II/III large subunit: ZMO0687, ZMO1139; acetolactate synthase I/III small subunit: ZMO1140.
Step 7: (S)-2-Aceto-2-hydroxybutanoate <=> (R)-3-Hydroxy-3-methyl-2-oxopentanoate (R05069, EC 1.1.1.86). Catalysed by ketol-acid reductoisomerase: ZMO1141.
Step 8: (R)-3-Hydroxy-3-methyl-2-oxopentanoate => (R)-2,3-Dihydroxy-3-methylpentanoate. (R)-2,3-Dihydroxy-3-methylpentanoate + NADP+ <=> (R)-3-Hydroxy-3-methyl-2-oxopentanoate + NADPH + H+ (R05068, EC 1.1.1.86). Catalysed by ketol-acid reductoisomerase: ZMO1141.
Step 9: (R)-2,3-Dihydroxy-3-methylpentanoate <=> (S)-3-Methyl-2-oxopentanoic acid. (R)-2,3-Dihydroxy-3-methylpentanoate <=> (S)-3-Methyl-2-oxopentanoic acid + H2O (R05070, EC 4.2.1.9). Catalysed by dihydroxy-acid dehydratase: ZMO1792.
Step 10: (S)-3-Methyl-2-oxopentanoic acid <=> L-Isoleucine. L-Isoleucine + 2-Oxoglutarate <=> (S)-3-Methyl-2-oxopentanoic acid + L-Glutamate (R02199, EC 2.6.1.42). Catalysed by branched-chain amino acid aminotransferase: ZMO0115, ZMO0913.

[De novo purine biosynthesis, PRPP + glutamine => IMP (module M00048, complete in this genome)]
Step 1: 5-Phospho-alpha-D-ribose 1-diphosphate + L-Glutamine <=> 5-Phosphoribosylamine. 5-Phosphoribosylamine + Diphosphate + L-Glutamate <=> L-Glutamine + 5-Phospho-alpha-D-ribose 1-diphosphate + H2O (R01072, EC 2.4.2.14). Catalysed by amidophosphoribosyltransferase: ZMO1557.
Step 2: 5-Phosphoribosylamine <=> 5'-Phosphoribosylglycinamide. ATP + 5-Phosphoribosylamine + Glycine <=> ADP + Orthophosphate + 5'-Phosphoribosylglycinamide (R04144, EC 6.3.4.13). Catalysed by phosphoribosylamine---glycine ligase: ZMO0299.
Step 3: 5'-Phosphoribosylglycinamide <=> 5'-Phosphoribosyl-N-formylglycinamide. 10-Formyltetrahydrofolate + 5'-Phosphoribosylglycinamide <=> Tetrahydrofolate + 5'-Phosphoribosyl-N-formylglycinamide (R04325, EC 2.1.2.2). Catalysed by phosphoribosylglycinamide formyltransferase 1: ZMO0708.
Step 4: 5'-Phosphoribosyl-N-formylglycinamide <=> 2-(Formamido)-N1-(5'-phosphoribosyl)acetamidine. ATP + 5'-Phosphoribosyl-N-formylglycinamide + L-Glutamine + H2O <=> ADP + Orthophosphate + 2-(Formamido)-N1-(5'-phosphoribosyl)acetamidine + L-Glutamate (R04463, EC 6.3.5.3). Catalysed by phosphoribosylformylglycinamidine synthase subunit PurS: ZMO1531; phosphoribosylformylglycinamidine synthase subunit PurQ / glutaminase: ZMO1532; phosphoribosylformylglycinamidine synthase subunit PurL: ZMO0820.
Step 5: 2-(Formamido)-N1-(5'-phosphoribosyl)acetamidine <=> Aminoimidazole ribotide. ATP + 2-(Formamido)-N1-(5'-phosphoribosyl)acetamidine <=> ADP + Orthophosphate + Aminoimidazole ribotide (R04208, EC 6.3.3.1). Catalysed by phosphoribosylformylglycinamidine cyclo-ligase: ZMO0709.
Step 6: Aminoimidazole ribotide <=> 5-Carboxyamino-1-(5-phospho-D-ribosyl)imidazole. ATP + Aminoimidazole ribotide + HCO3- <=> ADP + Orthophosphate + 5-Carboxyamino-1-(5-phospho-D-ribosyl)imidazole (R07404, EC 6.3.4.18). Catalysed by 5-(carboxyamino)imidazole ribonucleotide synthase: ZMO1421.
Step 7: 5-Carboxyamino-1-(5-phospho-D-ribosyl)imidazole <=> 1-(5-Phospho-D-ribosyl)-5-amino-4-imidazolecarboxylate (R07405, EC 5.4.99.18). Catalysed by 5-(carboxyamino)imidazole ribonucleotide mutase: ZMO1420.
Step 8: 1-(5-Phospho-D-ribosyl)-5-amino-4-imidazolecarboxylate <=> 1-(5'-Phosphoribosyl)-5-amino-4-(N-succinocarboxamide)-imidazole. ATP + 1-(5-Phospho-D-ribosyl)-5-amino-4-imidazolecarboxylate + L-Aspartate <=> ADP + Orthophosphate + 1-(5'-Phosphoribosyl)-5-amino-4-(N-succinocarboxamide)-imidazole (R04591, EC 6.3.2.6). Catalysed by phosphoribosylaminoimidazole-succinocarboxamide synthase: ZMO1052.
Step 9: 1-(5'-Phosphoribosyl)-5-amino-4-(N-succinocarboxamide)-imidazole <=> 1-(5'-Phosphoribosyl)-5-amino-4-imidazolecarboxamide. 1-(5'-Phosphoribosyl)-5-amino-4-(N-succinocarboxamide)-imidazole <=> Fumarate + 1-(5'-Phosphoribosyl)-5-amino-4-imidazolecarboxamide (R04559, EC 4.3.2.2). Catalysed by adenylosuccinate lyase: ZMO0662.
Step 10: 1-(5'-Phosphoribosyl)-5-amino-4-imidazolecarboxamide <=> 1-(5'-Phosphoribosyl)-5-formamido-4-imidazolecarboxamide. 10-Formyltetrahydrofolate + 1-(5'-Phosphoribosyl)-5-amino-4-imidazolecarboxamide <=> Tetrahydrofolate + 1-(5'-Phosphoribosyl)-5-formamido-4-imidazolecarboxamide (R04560, EC 2.1.2.3). Catalysed by phosphoribosylaminoimidazolecarboxamide formyltransferase / IMP cyclohydrolase: ZMO0027.
Step 11: 1-(5'-Phosphoribosyl)-5-formamido-4-imidazolecarboxamide <=> IMP. IMP + H2O <=> 1-(5'-Phosphoribosyl)-5-formamido-4-imidazolecarboxamide (R01127, EC 3.5.4.10). Catalysed by phosphoribosylaminoimidazolecarboxamide formyltransferase / IMP cyclohydrolase: ZMO0027.

[Histidine biosynthesis, PRPP => histidine (module M00026, complete in this genome)]
Step 1: 5-Phospho-alpha-D-ribose 1-diphosphate <=> 1-(5-Phospho-D-ribosyl)-ATP. 1-(5-Phospho-D-ribosyl)-ATP + Diphosphate <=> ATP + 5-Phospho-alpha-D-ribose 1-diphosphate (R01071, EC 2.4.2.17). Catalysed by ATP phosphoribosyltransferase: ZMO1550; ATP phosphoribosyltransferase regulatory subunit: ZMO1686.
Step 2: 1-(5-Phospho-D-ribosyl)-ATP <=> Phosphoribosyl-AMP. 1-(5-Phospho-D-ribosyl)-ATP + H2O <=> Phosphoribosyl-AMP + Diphosphate (R04035, EC 3.6.1.31). Catalysed by phosphoribosyl-ATP pyrophosphohydrolase: ZMO1499.
Step 3: Phosphoribosyl-AMP <=> 5-(5-Phospho-D-ribosylaminoformimino)-1-(5-phosphoribosyl)-imidazole-4-carboxamide. Phosphoribosyl-AMP + H2O <=> 5-(5-Phospho-D-ribosylaminoformimino)-1-(5-phosphoribosyl)-imidazole-4-carboxamide (R04037, EC 3.5.4.19). Catalysed by phosphoribosyl-AMP cyclohydrolase: ZMO1178.
Step 4: 5-(5-Phospho-D-ribosylaminoformimino)-1-(5-phosphoribosyl)-imidazole-4-carboxamide <=> N-(5'-Phospho-D-1'-ribulosylformimino)-5-amino-1-(5''-phospho-D-ribosyl)-4-imidazolecarboxamide (R04640, EC 5.3.1.16). Catalysed by phosphoribosylformimino-5-aminoimidazole carboxamide ribotide isomerase: ZMO1501.
Step 5: N-(5'-Phospho-D-1'-ribulosylformimino)-5-amino-1-(5''-phospho-D-ribosyl)-4-imidazolecarboxamide <=> D-erythro-1-(Imidazol-4-yl)glycerol 3-phosphate. N-(5'-Phospho-D-1'-ribulosylformimino)-5-amino-1-(5''-phospho-D-ribosyl)-4-imidazolecarboxamide + L-Glutamine <=> D-erythro-1-(Imidazol-4-yl)glycerol 3-phosphate + 1-(5'-Phosphoribosyl)-5-amino-4-imidazolecarboxamide + L-Glutamate (R04558, EC 4.3.2.10). Catalysed by imidazole glycerol-phosphate synthase subunit HisF: ZMO1500; imidazole glycerol-phosphate synthase subunit HisH: ZMO1502.
Step 6: D-erythro-1-(Imidazol-4-yl)glycerol 3-phosphate <=> 3-(Imidazol-4-yl)-2-oxopropyl phosphate. D-erythro-1-(Imidazol-4-yl)glycerol 3-phosphate <=> 3-(Imidazol-4-yl)-2-oxopropyl phosphate + H2O (R03457, EC 4.2.1.19). Catalysed by imidazoleglycerol-phosphate dehydratase: ZMO1503.
Step 7: 3-(Imidazol-4-yl)-2-oxopropyl phosphate <=> L-Histidinol phosphate. L-Histidinol phosphate + 2-Oxoglutarate <=> 3-(Imidazol-4-yl)-2-oxopropyl phosphate + L-Glutamate (R03243, EC 2.6.1.9). Catalysed by histidinol-phosphate aminotransferase: ZMO0002, ZMO0421, ZMO0560, ZMO0562.
Step 8: L-Histidinol phosphate <=> L-Histidinol. L-Histidinol phosphate + H2O <=> L-Histidinol + Orthophosphate (R03013, EC 3.1.3.15). Catalysed by histidinol-phosphatase: ZMO1518.
Step 9: L-Histidinol <=> L-Histidinal. L-Histidinol + NAD+ <=> L-Histidinal + NADH + H+ (R03012, EC 1.1.1.23). Catalysed by histidinol dehydrogenase: ZMO1551.
Step 10: L-Histidinal <=> L-Histidine. L-Histidinal + H2O + NAD+ <=> L-Histidine + NADH + H+ (R01163, EC 1.1.1.23). Catalysed by histidinol dehydrogenase: ZMO1551.

[Lysine biosynthesis, succinyl-DAP pathway, aspartate => lysine (module M00016, complete in this genome)]
Step 1: L-Aspartate <=> 4-Phospho-L-aspartate. ATP + L-Aspartate <=> ADP + 4-Phospho-L-aspartate (R00480, EC 2.7.2.4). Catalysed by aspartate kinase: ZMO1653.
Step 2: 4-Phospho-L-aspartate <=> L-Aspartate 4-semialdehyde. L-Aspartate 4-semialdehyde + Orthophosphate + NADP+ <=> 4-Phospho-L-aspartate + NADPH + H+ (R02291, EC 1.2.1.11). Catalysed by aspartate-semialdehyde dehydrogenase: ZMO1407.
Step 3: L-Aspartate 4-semialdehyde <=> (2S,4S)-4-Hydroxy-2,3,4,5-tetrahydrodipicolinate. L-Aspartate 4-semialdehyde + Pyruvate <=> (2S,4S)-4-Hydroxy-2,3,4,5-tetrahydrodipicolinate + H2O (R10147, EC 4.3.3.7). Catalysed by 4-hydroxy-tetrahydrodipicolinate synthase: ZMO0720, ZMO1853.
Step 4: (2S,4S)-4-Hydroxy-2,3,4,5-tetrahydrodipicolinate <=> 2,3,4,5-Tetrahydrodipicolinate. 2,3,4,5-Tetrahydrodipicolinate + NAD+ + H2O <=> (2S,4S)-4-Hydroxy-2,3,4,5-tetrahydrodipicolinate + NADH + H+ (R04198, EC 1.17.1.8). Catalysed by 4-hydroxy-tetrahydrodipicolinate reductase: ZMO0707. Alternatively: 2,3,4,5-Tetrahydrodipicolinate + NADP+ + H2O <=> (2S,4S)-4-Hydroxy-2,3,4,5-tetrahydrodipicolinate + NADPH + H+ (R04199, EC 1.17.1.8). Catalysed by 4-hydroxy-tetrahydrodipicolinate reductase: ZMO0707.
Step 5: 2,3,4,5-Tetrahydrodipicolinate <=> N-Succinyl-2-L-amino-6-oxoheptanedioate. Succinyl-CoA + 2,3,4,5-Tetrahydrodipicolinate + H2O <=> CoA + N-Succinyl-2-L-amino-6-oxoheptanedioate (R04365, EC 2.3.1.117). Catalysed by 2,3,4,5-tetrahydropyridine-2,6-dicarboxylate N-succinyltransferase: ZMO0431.
Step 6: N-Succinyl-2-L-amino-6-oxoheptanedioate <=> N-Succinyl-LL-2,6-diaminoheptanedioate. N-Succinyl-LL-2,6-diaminoheptanedioate + 2-Oxoglutarate <=> N-Succinyl-2-L-amino-6-oxoheptanedioate + L-Glutamate (R04475, EC 2.6.1.17). Catalysed by acetylornithine/N-succinyldiaminopimelate aminotransferase: ZMO0408.
Step 7: N-Succinyl-LL-2,6-diaminoheptanedioate <=> LL-2,6-Diaminoheptanedioate. N-Succinyl-LL-2,6-diaminoheptanedioate + H2O <=> Succinate + LL-2,6-Diaminoheptanedioate (R02734, EC 3.5.1.18). Catalysed by succinyl-diaminopimelate desuccinylase: ZMO1632.
Step 8: LL-2,6-Diaminoheptanedioate <=> meso-2,6-Diaminoheptanedioate (R02735, EC 5.1.1.7). Catalysed by diaminopimelate epimerase: ZMO1072.
Step 9: meso-2,6-Diaminoheptanedioate <=> L-Lysine. meso-2,6-Diaminoheptanedioate <=> L-Lysine + CO2 (R00451, EC 4.1.1.20). Catalysed by diaminopimelate decarboxylase: ZMO1768.

[Pimeloyl-ACP biosynthesis, BioC-BioH pathway, malonyl-ACP => pimeloyl-ACP (module M00572, complete in this genome)]
Step 1: Malonyl-[acyl-carrier protein] <=> Malonyl-[acp] methyl ester. S-Adenosyl-L-methionine + Malonyl-[acyl-carrier protein] <=> S-Adenosyl-L-homocysteine + Malonyl-[acp] methyl ester (R09543, EC 2.1.1.197). Catalysed by malonyl-CoA O-methyltransferase: ZMO1915.
Step 2: Malonyl-[acp] methyl ester <=> 3-Ketoglutaryl-[acp] methyl ester. Malonyl-[acp] methyl ester + Malonyl-[acyl-carrier protein] <=> 3-Ketoglutaryl-[acp] methyl ester + CO2 + Acyl-carrier protein (R10115, EC 2.3.1.179). Catalysed by 3-oxoacyl-[acyl-carrier-protein] synthase II: ZMO1278.
Step 3: 3-Ketoglutaryl-[acp] methyl ester <=> 3-Hydroxyglutaryl-[acp] methyl ester. 3-Ketoglutaryl-[acp] methyl ester + NADPH + H+ <=> 3-Hydroxyglutaryl-[acp] methyl ester + NADP+ (R10116, EC 1.1.1.100). Catalysed by 3-oxoacyl-[acyl-carrier protein] reductase: ZMO1222, ZMO1946.
Step 4: 3-Hydroxyglutaryl-[acp] methyl ester <=> Enoylglutaryl-[acp] methyl ester. 3-Hydroxyglutaryl-[acp] methyl ester <=> Enoylglutaryl-[acp] methyl ester + H2O (R10117, EC 4.2.1.59). Catalysed by 3-hydroxyacyl-[acyl-carrier-protein] dehydratase: ZMO1146.
Step 5: Enoylglutaryl-[acp] methyl ester <=> Glutaryl-[acp] methyl ester. Enoylglutaryl-[acp] methyl ester + NADPH + H+ <=> Glutaryl-[acp] methyl ester + NADP+ (R10118, EC 1.3.1.10). Catalysed by enoyl-[acyl-carrier protein] reductase I: ZMO1692.
Step 6: Glutaryl-[acp] methyl ester <=> 3-Ketopimeloyl-[acp] methyl ester. Glutaryl-[acp] methyl ester + Malonyl-[acyl-carrier protein] <=> 3-Ketopimeloyl-[acp] methyl ester + CO2 + Acyl-carrier protein (R10119, EC 2.3.1.179). Catalysed by 3-oxoacyl-[acyl-carrier-protein] synthase II: ZMO1278.
Step 7: 3-Ketopimeloyl-[acp] methyl ester <=> 3-Hydroxypimeloyl-[acp] methyl ester. 3-Ketopimeloyl-[acp] methyl ester + NADPH + H+ <=> 3-Hydroxypimeloyl-[acp] methyl ester + NADP+ (R10120, EC 1.1.1.100). Catalysed by 3-oxoacyl-[acyl-carrier protein] reductase: ZMO1222, ZMO1946.
Step 8: 3-Hydroxypimeloyl-[acp] methyl ester <=> Enoylpimeloyl-[acp] methyl ester. 3-Hydroxypimeloyl-[acp] methyl ester <=> Enoylpimeloyl-[acp] methyl ester + H2O (R10121, EC 4.2.1.59). Catalysed by 3-hydroxyacyl-[acyl-carrier-protein] dehydratase: ZMO1146.
Step 9: Enoylpimeloyl-[acp] methyl ester <=> Pimeloyl-[acyl-carrier protein] methyl ester. Enoylpimeloyl-[acp] methyl ester + NADPH + H+ <=> Pimeloyl-[acyl-carrier protein] methyl ester + NADP+ (R10122, EC 1.3.1.10). Catalysed by enoyl-[acyl-carrier protein] reductase I: ZMO1692.
Step 10: Pimeloyl-[acyl-carrier protein] methyl ester <=> Pimeloyl-[acyl-carrier protein]. Pimeloyl-[acyl-carrier protein] methyl ester + H2O <=> Pimeloyl-[acyl-carrier protein] + Methanol (R09725, EC 3.1.1.85). Catalysed by pimeloyl-[acyl-carrier protein] methyl ester esterase: ZMO1916.

[PreQ1 biosynthesis, GTP => 7-Aminomethyl-7-deazaguanine (module M00988, complete in this genome)]
Step 1: GTP <=> Formamidopyrimidine nucleoside triphosphate. GTP + H2O <=> Formamidopyrimidine nucleoside triphosphate (R00428, EC 3.5.4.16). Catalysed by GTP cyclohydrolase IA: ZMO1229.
Step 2: Formamidopyrimidine nucleoside triphosphate <=> 2,5-Diaminopyrimidine nucleoside triphosphate. Formamidopyrimidine nucleoside triphosphate + H2O <=> 2,5-Diaminopyrimidine nucleoside triphosphate + Formate (R05046, EC 3.5.4.16). Catalysed by GTP cyclohydrolase IA: ZMO1229.
Step 3: 2,5-Diaminopyrimidine nucleoside triphosphate <=> 2,5-Diamino-6-(5'-triphosphoryl-3',4'-trihydroxy-2'-oxopentyl)-amino-4-oxopyrimidine (R05048, EC 3.5.4.16). Catalysed by GTP cyclohydrolase IA: ZMO1229.
Step 4: 2,5-Diamino-6-(5'-triphosphoryl-3',4'-trihydroxy-2'-oxopentyl)-amino-4-oxopyrimidine <=> 7,8-Dihydroneopterin 3'-triphosphate. 7,8-Dihydroneopterin 3'-triphosphate + H2O <=> 2,5-Diamino-6-(5'-triphosphoryl-3',4'-trihydroxy-2'-oxopentyl)-amino-4-oxopyrimidine (R04639, EC 3.5.4.16). Catalysed by GTP cyclohydrolase IA: ZMO1229.
Step 5: 7,8-Dihydroneopterin 3'-triphosphate <=> 6-Carboxy-5,6,7,8-tetrahydropterin. 7,8-Dihydroneopterin 3'-triphosphate + H2O <=> 6-Carboxy-5,6,7,8-tetrahydropterin + Acetaldehyde + Triphosphate (R09959, EC 4.1.2.50). Catalysed by 6-pyruvoyltetrahydropterin/6-carboxytetrahydropterin synthase: ZMO0818.
Step 6: 6-Carboxy-5,6,7,8-tetrahydropterin <=> 7-Carboxy-7-carbaguanine. 6-Carboxy-5,6,7,8-tetrahydropterin <=> 7-Carboxy-7-carbaguanine + Ammonia (R10002, EC 4.3.99.3). Catalysed by 7-carboxy-7-deazaguanine synthase: ZMO1295.
Step 7: 7-Carboxy-7-carbaguanine <=> 7-Cyano-7-carbaguanine. 2 ATP + Ammonia + 7-Carboxy-7-carbaguanine <=> 2 AMP + 2 Diphosphate + 7-Cyano-7-carbaguanine (R09978, EC 6.3.4.20). Catalysed by 7-cyano-7-deazaguanine synthase: ZMO1023.
Step 8: 7-Cyano-7-carbaguanine <=> 7-Aminomethyl-7-carbaguanine. 7-Aminomethyl-7-carbaguanine + 2 NADP+ <=> 7-Cyano-7-carbaguanine + 2 NADPH + 2 H+ (R07605, EC 1.7.1.13). Catalysed by 7-cyano-7-deazaguanine reductase: ZMO0326.

[Shikimate pathway, phosphoenolpyruvate + erythrose-4P => chorismate (module M00022, complete in this genome)]
Step 1: Phosphoenolpyruvate + D-Erythrose 4-phosphate <=> 2-Dehydro-3-deoxy-D-arabino-heptonate 7-phosphate. Phosphoenolpyruvate + D-Erythrose 4-phosphate + H2O <=> 2-Dehydro-3-deoxy-D-arabino-heptonate 7-phosphate + Orthophosphate (R01826, EC 2.5.1.54). Catalysed by 3-deoxy-7-phosphoheptulonate synthase: ZMO0187.
Step 2: 2-Dehydro-3-deoxy-D-arabino-heptonate 7-phosphate <=> 3-Dehydroquinate. 2-Dehydro-3-deoxy-D-arabino-heptonate 7-phosphate <=> 3-Dehydroquinate + Orthophosphate (R03083, EC 4.2.3.4). Catalysed by 3-dehydroquinate synthase: ZMO0593.
Step 3: 3-Dehydroquinate <=> 3-Dehydroshikimate. 3-Dehydroquinate <=> 3-Dehydroshikimate + H2O (R03084, EC 4.2.1.10). Catalysed by 3-dehydroquinate dehydratase II: ZMO0737.
Step 4: 3-Dehydroshikimate <=> Shikimate. Shikimate + NADP+ <=> 3-Dehydroshikimate + NADPH + H+ (R02413, EC 1.1.1.25). Catalysed by shikimate dehydrogenase: ZMO0041.
Step 5: Shikimate <=> Shikimate 3-phosphate. ATP + Shikimate <=> ADP + Shikimate 3-phosphate (R02412, EC 2.7.1.71). Catalysed by shikimate kinase: ZMO0594.
Step 6: Shikimate 3-phosphate <=> 5-O-(1-Carboxyvinyl)-3-phosphoshikimate. Phosphoenolpyruvate + Shikimate 3-phosphate <=> Orthophosphate + 5-O-(1-Carboxyvinyl)-3-phosphoshikimate (R03460, EC 2.5.1.19). Catalysed by 3-phosphoshikimate 1-carboxyvinyltransferase: ZMO1796.
Step 7: 5-O-(1-Carboxyvinyl)-3-phosphoshikimate <=> Chorismate. 5-O-(1-Carboxyvinyl)-3-phosphoshikimate <=> Chorismate + Orthophosphate (R01714, EC 4.2.3.5). Catalysed by chorismate synthase: ZMO1693.

[Citrate cycle, first carbon oxidation, oxaloacetate => 2-oxoglutarate (module M00010, complete in this genome)]
Step 1: Oxaloacetate + Acetyl-CoA <=> Citrate. Citrate + CoA <=> Acetyl-CoA + H2O + Oxaloacetate (R00351, EC 2.3.3.1). Catalysed by citrate synthase: ZMO1963.
Step 2: Citrate <=> Isocitrate. Citrate <=> cis-Aconitate + H2O (R01325, EC 4.2.1.3). Catalysed by aconitate hydratase: ZMO0543. Then: Isocitrate <=> cis-Aconitate + H2O (R01900, EC 4.2.1.3). Catalysed by aconitate hydratase: ZMO0543. Alternatively: Citrate <=> Isocitrate (R01324, EC 4.2.1.3). Catalysed by aconitate hydratase: ZMO0543.
Step 3: Isocitrate <=> 2-Oxoglutarate. Isocitrate + NADP+ <=> Oxalosuccinate + NADPH + H+ (R01899, EC 1.1.1.42). Catalysed by isocitrate dehydrogenase: ZMO0544. Then: Oxalosuccinate <=> 2-Oxoglutarate + CO2 (R00268, EC 1.1.1.42). Catalysed by isocitrate dehydrogenase: ZMO0544. Alternatively: Isocitrate + NADP+ <=> 2-Oxoglutarate + CO2 + NADPH + H+ (R00267, EC 1.1.1.42). Catalysed by isocitrate dehydrogenase: ZMO0544.

[UDP-MurNAc biosynthesis, Fru-6P => UDP-MurNAc (module M00995, complete in this genome)]
Step 1: D-Fructose 6-phosphate <=> D-Glucosamine 6-phosphate. L-Glutamine + D-Fructose 6-phosphate <=> L-Glutamate + D-Glucosamine 6-phosphate (R00768, EC 2.6.1.16). Catalysed by glutamine---fructose-6-phosphate transaminase (isomerizing): ZMO0056.
Step 2: D-Glucosamine 6-phosphate <=> alpha-D-Glucosamine 1-phosphate. alpha-D-Glucosamine 1-phosphate <=> D-Glucosamine 6-phosphate (R02060, EC 5.4.2.10). Catalysed by phosphoglucosamine mutase: ZMO1002.
Step 3: alpha-D-Glucosamine 1-phosphate <=> N-Acetyl-alpha-D-glucosamine 1-phosphate. Acetyl-CoA + alpha-D-Glucosamine 1-phosphate <=> CoA + N-Acetyl-alpha-D-glucosamine 1-phosphate (R05332, EC 2.3.1.157). Catalysed by bifunctional UDP-N-acetylglucosamine pyrophosphorylase / glucosamine-1-phosphate N-acetyltransferase: ZMO0498.
Step 4: N-Acetyl-alpha-D-glucosamine 1-phosphate <=> UDP-N-acetyl-alpha-D-glucosamine. UTP + N-Acetyl-alpha-D-glucosamine 1-phosphate <=> Diphosphate + UDP-N-acetyl-alpha-D-glucosamine (R00416, EC 2.7.7.23). Catalysed by bifunctional UDP-N-acetylglucosamine pyrophosphorylase / glucosamine-1-phosphate N-acetyltransferase: ZMO0498.
Step 5: UDP-N-acetyl-alpha-D-glucosamine <=> UDP-N-acetyl-3-(1-carboxyvinyl)-D-glucosamine. Phosphoenolpyruvate + UDP-N-acetyl-alpha-D-glucosamine <=> UDP-N-acetyl-3-(1-carboxyvinyl)-D-glucosamine + Orthophosphate (R00660, EC 2.5.1.7). Catalysed by UDP-N-acetylglucosamine 1-carboxyvinyltransferase: ZMO1724.
Step 6: UDP-N-acetyl-3-(1-carboxyvinyl)-D-glucosamine <=> UDP-N-acetylmuramate. UDP-N-acetylmuramate + NAD+ <=> UDP-N-acetyl-3-(1-carboxyvinyl)-D-glucosamine + NADH + H+ (R03191, EC 1.3.1.98). Catalysed by UDP-N-acetylmuramate dehydrogenase: ZMO0833. Alternatively: UDP-N-acetylmuramate + NADP+ <=> UDP-N-acetyl-3-(1-carboxyvinyl)-D-glucosamine + NADPH + H+ (R03192, EC 1.3.1.98). Catalysed by UDP-N-acetylmuramate dehydrogenase: ZMO0833.

[Tryptophan biosynthesis, chorismate => tryptophan (module M00023, complete in this genome)]
Step 1: Chorismate <=> Anthranilate. Chorismate + Ammonia <=> Anthranilate + Pyruvate + H2O (R00985, EC 4.1.3.27). Catalysed by anthranilate synthase component I: ZMO0468; anthranilate synthase component II: ZMO0201. Alternatively: Chorismate + L-Glutamine <=> Anthranilate + Pyruvate + L-Glutamate (R00986, EC 4.1.3.27). Catalysed by anthranilate synthase component I: ZMO0468; anthranilate synthase component II: ZMO0201.
